denitrification_state (tracykuper/mimics): Fatty acid metabolism
Organism: Pseudomonas aeruginosa UCBPP-PA14
4 reactions and 7 genes.

- FAD + Butyryl-CoA -> Crotonyl-CoA + FADH2 in the default. Acyl-CoA dehydrogenase (butanoyl-CoA) (EC 1.3.3.6, 1.3.99.-, 1.3.99.2, 1.3.99.3), encoded by PA14_52900 or PA14_06600 or acdA. Rhea 24004, 24005; KEGG R01175; MetaNetX MNXR81478. *JAB 06/23/14 - switched out NAD for FAD based on literature, switched direction of reaction (SEED is wrong), rxn10013 geq rxn02702, PA2552 equivalent in putida shows clear affinity for butyryl-CoA; JAB 12/19/13 - fatty acid and lipid pathways from Burk mods, GPRs double checked by JAB
- CO2 + Crotonyl-CoA + FADH2 -> FAD + H+ + Glutaryl-CoA in the default. GLUTCOADHc (EC 1.3.8.6, 1.3.99.7), encoded by gcdH. Rhea 13389, 13390; KEGG R02487; MetaNetX MNXR83034. *JAB 07/16/14 - corrected subsystem assignment
- NADPH + H+ + 3-Oxostearoyl-[acp] -> NADP + (3R)-3-Hydroxyoctadecanoyl-[acyl-carrier protein] in the default. (3R)-3-Hydroxyoctadecanoyl-[acyl-carrier-protein]:NADP+ oxidoreductase (EC 1.1.1.330), encoded by fabG. *JAB 06/22/14 - PA2967 is fabG (nadp specific)
- NADH + H+ + trans-3-cis-11-vacceoyl-[acyl-carrier protein] -> NAD + Octadecenoyl-ACP in the default. enoyl-[acyl-carrier-protein] reductase (NADH) (n-C18:1) (EC 1.3.1.9), encoded by PA14_40890 or PA14_43180. MetaNetX MNXR82417. *JAB 12/13/13 - req. for cpd15534[c] synthesis, direct translation from Burk for lipid pathway GPRs, needs curation based on literature, switched rPY00155 for rxn08398, originally (BCAM0140 - 9e-99) or (BCAM1608 - 7e-35)